Cardiolipin Biosynthesis CL(a-13:0/a-25:0/i-22:0/i-20:0) (SMP0045236, PW046140)

Organism: Homo sapiens
Category: Disease

Summary:
Cardiolipin (CL) is an important component of the inner mitochondrial membrane where it constitutes about 20% of the total lipid composition. It is essential for the optimal function of numerous enzymes that are involved in mitochondrial energy metabolism. (Wikipedia) Cardiolipin biosynthesis occurs mainly in the mitochondria, but there also exists an alternative synthesis route for CDP-diacylglycerol that takes place in the endoplasmic reticulum. This second route may supplement this pathway. All membrane-localized enzymes are coloured dark green in the image. First, dihydroxyacetone phosphate (or glycerone phosphate) from glycolysis is used by the cytosolic enzyme glycerol-3-phosphate dehydrogenase [NAD(+)] to synthesize sn-glycerol 3-phosphate. Second, the mitochondrial outer membrane enzyme glycerol-3-phosphate acyltransferase esterifies an acyl-group to the sn-1 position of sn-glycerol 3-phosphate to form 1-acyl-sn-glycerol 3-phosphate (lysophosphatidic acid or LPA). Third, the enzyme 1-acyl-sn-glycerol-3-phosphate acyltransferase converts LPA into phosphatidic acid (PA or 1,2-diacyl-sn-glycerol 3-phosphate) by esterifying an acyl-group to the sn-2 position of the glycerol backbone. PA is then transferred to the inner mitochondrial membrane to continue cardiolipin synthesis. Fourth, magnesium-dependent phosphatidate cytidylyltransferase catalyzes the conversion of PA into CDP-diacylglycerol. Fifth, CDP-diacylglycerol--glycerol-3-phosphate 3-phosphatidyltransferase synthesizes phosphatidylglycerophosphate (PGP). Sixth, phosphatidylglycerophosphatase and protein-tyrosine phosphatase dephosphorylates PGP to form phosphatidylglycerol (PG). Last, cardiolipin synthase catalyzes the synthesis of cardiolipin by transferring a phosphatidyl group from a second CDP-diacylglycerol to PG. It requires a divalent metal cation cofactor. Newly synthesized cardiolipins undergo remodeling, a process carried out by the enzyme tafazzin. A mutated tafazzin gene disrupts this post-synthetic remodeling and causes Barth syndrome (BTHS), an X-linked human disease (PMID: 16973164). BTHS patients seem to lack acyl specificity and consequently, many potential cardiolipin species can exist (PMID: 16226238).

Reactions:
1. NADH + Dihydroxyacetone phosphate + Hydrogen Ion => NAD + Glycerol 3-phosphate; catalysed by Glycerol-3-phosphate dehydrogenase [NAD(+)], cytoplasmic (GPD1)
2. Anteisotridecanoyl-CoA + Glycerol 3-phosphate => Coenzyme A + LPA(a-13:0/0:0); catalysed by Glycerol-3-phosphate acyltransferase 1, mitochondrial (GPAM)
3. Anteisopentacosanoyl-CoA + LPA(a-13:0/0:0) => Coenzyme A + PA(a-13:0/a-25:0); catalysed by 1-acyl-sn-glycerol-3-phosphate acyltransferase epsilon (AGPAT5)
4. Cytidine triphosphate + PA(a-13:0/a-25:0) => CDP-DG(a-13:0/a-25:0) + Pyrophosphate; catalysed by Phosphatidate cytidylyltransferase 2 (CDS2); EC 2.7.7.41
5. CDP-DG(a-13:0/a-25:0) + Glycerol 3-phosphate => PGP(a-13:0/a-25:0) + Cytidine monophosphate; catalysed by CDP-diacylglycerol--glycerol-3-phosphate 3-phosphatidyltransferase, mitochondrial (PGS1); EC 2.7.8.5
6. PGP(a-13:0/a-25:0) + Water => PG(a-13:0/a-25:0) + Phosphate; catalysed by Phosphatidylglycerophosphatase and protein-tyrosine phosphatase 1 (PTPMT1)
7. PG(a-13:0/a-25:0) + CDP-DG(i-22:0/i-20:0) => Cytidine monophosphate + CL(a-13:0/a-25:0/i-22:0/i-20:0); catalysed by Cardiolipin synthase (CRLS1)

Linked pathways:
Glycolysis via Dihydroxyacetone phosphate

Proteins:
Phosphatidate cytidylyltransferase 2 (CDS2, O95674); Cardiolipin synthase (CRLS1, Q9UJA2); CDP-diacylglycerol--glycerol-3-phosphate 3-phosphatidyltransferase, mitochondrial (PGS1, Q32NB8); Glycerol-3-phosphate acyltransferase 1, mitochondrial (GPAM, Q9HCL2); Glycerol-3-phosphate dehydrogenase [NAD(+)], cytoplasmic (GPD1, P21695); Phosphatidylglycerophosphatase and protein-tyrosine phosphatase 1 (PTPMT1, Q8WUK0); 1-acyl-sn-glycerol-3-phosphate acyltransferase epsilon (AGPAT5, Q9NUQ2)

Metabolites:
Anteisopentacosanoyl-CoA; Anteisotridecanoyl-CoA; CDP-DG(a-13:0/a-25:0); CDP-DG(i-22:0/i-20:0); CL(a-13:0/a-25:0/i-22:0/i-20:0); Coenzyme A; Cytidine monophosphate; Cytidine triphosphate; Dihydroxyacetone phosphate; Glycerol 3-phosphate; Hydrogen Ion; LPA(a-13:0/0:0); NAD; NADH; PA(a-13:0/a-25:0); PG(a-13:0/a-25:0); PGP(a-13:0/a-25:0); Phosphate; Pyrophosphate; Water

References:
PMID 16678169, PMID 21173190, PMID 22409430, PMID 18238778, PMID 16460752, PMID 24549054, PMID 7772607, PMID 14702039, PMID 17974005